Nucleotide Metabolism in Clostridium sporosphaeroides DSM 1294 VPI 4527
Subsystem of EMBL GEMs Clostridium sporosphaeroides DSM 1294 VPI 4527, a genome-scale metabolic model of Clostridium sporosphaeroides DSM 1294 VPI 4527. It holds 3 reactions and 3 genes.
The model file names no subsystems; reactions are grouped by the subsystem or pathway that their identifiers have in BiGG, VMH, KEGG or MetaCyc, so a group may be only a fragment of its pathway.

reaction | equation | compartment | EC | gene rule | PMID
Adenylate kinase (Inorganic triphosphate) | AMP + Inorganic triphosphate <-> ADP + Diphosphate | cytosol | 2.7.4.3 | WP_020073837.1 | -
CTP synthase  NH3 | ATP + Ammonium + UTP -> ADP + CTP + 2 H+ + Phosphate | cytosol | 6.3.4.2 | WP_020073400.1 | -
5-Methylcytosine aminohydrolase | H+ + H2O + 5-Methylcytosine <-> Ammonium + Thymine | cytosol | 3.5.4.1 | WP_020072670.1 | -

Genes: WP_020073837.1, WP_020073400.1, WP_020072670.1